Pseudomonas aeruginosa PAO1 SEED model (binfalse/BiVeS-SBML): Reactions with no subsystem (part 1 of 4)
Organism: Pseudomonas aeruginosa PAO1
672 reactions and 463 genes.

1. PIt8 (rxn05313), EC 2.A.58.-.-
   Phosphate [extracellular space] + 3 Na+_Na [extracellular space] ⇌ Phosphate [cytosol] + 3 Na+_Na [cytosol]
   Genes: (peg.4819) or (peg.5470)

2. GLUt4i (rxn05298)
   DL-Glutaminic acid [extracellular space] + Na+_Na [extracellular space] ⇌ L-Glutamate [cytosol] + Na+_Na [cytosol]
   Genes: peg.3176

3. aminopeptidase (rxn12634)
   H2O + gly-glu-L ⇌ L-Glutamate + Glycine  (cytosol)
   Genes: (peg.2748) or (peg.3083) or (peg.3323) or (peg.3657) or (peg.3830)

4. 4-Aminobutanoate:2-oxoglutarate aminotransferase (rxn01204), EC 2.6.1.19
   2-Oxoglutarate + GABA ⇌ L-Glutamate + 4-Oxobutanoate  (cytosol)
   Genes: peg.267

5. glutathione hydralase (periplasmic) (rxn00350), EC 2.3.2.2
   H2O + GSH ⇌ L-Glutamate + Cys-Gly  (cytosol)
   Genes: (peg.1339) or (peg.164) or (peg.362)

6. (5-Glutamyl)-peptide:amino-acid 5-glutamyltransferase (rxn02791), EC 2.3.2.2
   L-Glutamate + L-3-Cyanoalanine ⇌ H2O + gamma-Glutamyl-beta-cyanoalanine  (cytosol)
   Genes: (peg.1339) or (peg.164) or (peg.362)

7. aminopeptidase (rxn12640)
   H2O + ala-L-glu-L ⇌ L-Glutamate + L-Alanine  (cytosol)
   Genes: (peg.2748) or (peg.3083) or (peg.3323) or (peg.3657) or (peg.3830)

8. L-Tyrosine:2-oxoglutarate aminotransferase (rxn00527), EC 2.6.1.1
   2-Oxoglutarate + L-Tyrosine ⇌ L-Glutamate + p-hydroxyphenylpyruvate  (cytosol)
   Genes: peg.3165 and peg.4447

9. GLUt2 (rxn05297)
   DL-Glutaminic acid [extracellular space] + H+ [extracellular space] ⇌ L-Glutamate [cytosol] + H+ [cytosol]
   Genes: peg.5476

10. (5-Glutamyl)-peptide:amino-acid 5-glutamyltransferase (rxn02792), EC 2.3.2.2
   L-Glutamate + H+ + L-3-Cyanoalanine → H2O + CO2 + gamma-Glutamyl-3-aminopropiononitrile  (cytosol)
   Genes: (peg.1339) or (peg.164) or (peg.362)

11. 4-Hydroxy-L-glutamate:2-oxoglutarate aminotransferase (rxn02339), EC 2.6.1.23
   2-Oxoglutarate + 4-Hydroxy-L-glutamate ⇌ L-Glutamate + 4-Hydroxy-2-oxoglutarate  (cytosol)
   Genes: (peg.1655) or (peg.5280) or (peg.871)

12. 10-Formyltetrahydrofolate:L-glutamate ligase (ADP-forming) (rxn01210), EC 6.3.2.12
   ATP + L-Glutamate + 10-Formyltetrahydrofolate → ADP + Phosphate + H+ + 10-Formyl-THF-L-glutamate  (cytosol)
   Genes: peg.3111

13. Biomass (bio00213)
   34.7965 H2O + 40.1701 ATP + 0.00389105 NAD + 0.00389105 NADP + 0.00389105 CoA + 0.00389105 FAD + 0.00389105 Pyridoxal phosphate + 0.00389105 S-Adenosyl-L-methionine + 0.256013 L-Glutamate + 0.00389105 Heme + 0.00389105 Mn2+ + 0.595803 Glycine + 0.00389105 Zn2+ + 0.500058 L-Alanine + 0.209101 GTP + 0.333546 L-Lysine + 0.234679 L-Aspartate + 0.00389105 GSH + 0.00389105 Sulfate + 0.288275 L-Arginine + 0.129877 CTP + 0.256013 L-Glutamine + 0.209702 DL-Serine_C3H7NO3 + 0.00389105 TPP + 0.00389105 Cu2+ + 0.149341 2-Amino-4-(methylthio)butyric acid + 0.140267 UTP + 0.00389105 Ca2+ + 0.0551573 alpha-Amino-beta-(3-indolyl)-propionic acid + 0.180562 L-Phenylalanine + 0.134251 L-Tyrosine + 0.0889802 L-Cysteine + 0.00389105 Tetrahydrofolate + 0.00389105 Cl- + 0.438657 L-Leucine + 0.00785633 dATP + 0.00389105 Putrescine + 0.0926226 L-Histidine + 0.215426 L-Proline + 0.234679 L-Asparagine + 0.00389105 Co2+ + 0.411598 L-Valine + 0.246647 L-Threonine + 0.00389105 Calomide + 0.00389105 10-Formyltetrahydrofolate + 0.00389105 K+ + 0.00389105 Riboflavin + 0.0156345 dGTP + 0.00389105 Mg + 0.00389105 Spermidine + 0.282551 L-Isoleucine + 0.00389105 5-Methyltetrahydrofolate + 0.0156345 dCTP + 0.00785633 TTP + 0.00389105 Siroheme + 0.0290879 Bactoprenyl diphosphate + 0.00389105 Fe2+ + 0.00389105 fe3 + 0.00389105 ACP + 0.0290879 core oligosaccharide lipid A + 0.010648 phosphatidylethanolamine dioctadecanoyl + 0.010648 Phosphatidylglycerol dioctadecanoyl + 0.00389105 Ubiquinone-8 + 0.0290879 Peptidoglycan polymer (n subunits) + 0.010648 Diisoheptadecanoylphosphatidylethanolamine + 0.010648 Dianteisoheptadecanoylphosphatidylethanolamine + 0.010648 Diisoheptadecanoylphosphatidylglycerol + 0.010648 Dianteisoheptadecanoylphosphatidylglycerol + 0.010648 Stearoylcardiolipin (B. subtilis) + 0.010648 Isoheptadecanoylcardiolipin (B. subtilis) + 0.010648 Anteisoheptadecanoylcardiolipin (B. subtilis) + Protein biosynthesis + DNA replication + RNA transcription → 40 ADP + 39.9961 Phosphate + 0.602401 PPi + 40 H+ + 0.00389105 Dimethylbenzimidazole + 0.00389105 Cobinamide + Biomass + 0.00389105 apo-ACP + 0.0290879 Peptidoglycan polymer (n-1 subunits)  (cytosol)
   Genes: UNIVERSAL

14. Peptidoglycan subunit synthesis (rxn10199)
   Undecaprenyl-diphospho-N-acetylmuramoyl--N-acetylglucosamine-L-ala-D-glu-meso-2-6-diaminopimeloyl-D-ala-D-ala + Peptidoglycan polymer (n-1 subunits) ⇌ Bactoprenyl diphosphate + Peptidoglycan polymer (n subunits)  (cytosol)
   Genes: peg.4698

15. 2-keto-4-methylthiobutyrate transamination (rxn05108), EC 2.6.1.5
   L-Glutamate + 4-methylthio 2-oxobutyrate ⇌ 2-Oxoglutarate + 2-Amino-4-(methylthio)butyric acid  (cytosol)
   Genes: GAPFILLING

16. Taurine, 2-oxoglutarate:O2 oxidoreductase (sulfite-forming) (rxn03630), EC 1.14.11.17
   O2 + 2-Oxoglutarate + Taurine → CO2 + Succinate + Sulfite + Aminoacetaldehyde  (cytosol)
   Genes: (peg.2310) or (peg.3934)

17. fumarate reductase (rxn08527), EC 1.3.99.1
   Fumarate + Menaquinol 8 ⇌ Succinate + Menaquinone 8  (cytosol)
   Genes: peg.1582 and peg.1583 and peg.1584 and peg.1585

18. succinate transporter in/out via proton symport (rxn05654), EC 2.A.56.-.-
   Succinate [extracellular space] + H+ [extracellular space] ⇌ Succinate [cytosol] + H+ [cytosol]
   Genes: (peg.3778) or (peg.4616) or (peg.5164) or (peg.885)

19. Succinate-semialdehyde:NADP+ oxidoreductase (rxn00509), EC 1.2.1.16
   H2O + NADP + 4-Oxobutanoate ⇌ NADPH + Succinate + 2 H+  (cytosol)
   Genes: peg.266

20. succinate transport via proton symport (2 H) (rxn10154)
   Succinate [extracellular space] + 2 H+ [extracellular space] ⇌ Succinate [cytosol] + 2 H+ [cytosol]
   Genes: peg.1184

21. fumarate reductase (rxn08528), EC 1.3.99.1
   Fumarate + 2-Demethylmenaquinol 8 ⇌ Succinate + 2-Demethylmenaquinone 8  (cytosol)
   Genes: peg.1582 and peg.1583 and peg.1584 and peg.1585

22. succinate dehydrogenase (irreversible) (rxn09272), EC 1.3.99.1
   Succinate + Ubiquinone-8 ⇌ Fumarate + Ubiquinol-8  (cytosol)
   Genes: peg.1582 and peg.1583 and peg.1584 and peg.1585

23. fumarate transport in/out via proton symport (rxn05561), EC 2.A.56.-.-
   H+ [extracellular space] + Fumarate [extracellular space] ⇌ H+ [cytosol] + Fumarate [cytosol]
   Genes: (peg.3778) or (peg.4616) or (peg.5164) or (peg.885)

24. Fumarate transport via proton symport (2 H) (rxn10152)
   2 H+ [extracellular space] + Fumarate [extracellular space] ⇌ 2 H+ [cytosol] + Fumarate [cytosol]
   Genes: peg.1184

25. NADH dehydrogenase (demethylmenaquinone-8 & 0 protons) (rxn08976), EC 1.6.5.3
   NADH + H+ + 2-Demethylmenaquinone 8 → NAD + 2-Demethylmenaquinol 8  (cytosol)
   Genes: (peg.2691) or (peg.4538)

26. Glycolate oxidase (rxn08657)
   Glycolate + 2-Demethylmenaquinone 8 → Glyoxalate + 2-Demethylmenaquinol 8  (cytosol)
   Genes: peg.5350 and peg.5351 and peg.5352

27. aldehyde dehydrogenase (glyoxylate, NAD) (rxn05734)
   H2O + NAD + Glyoxalate ⇌ NADH + 2 H+ + Oxalate  (cytosol)
   Genes: (peg.1984) or (peg.220) or (peg.367) or (peg.4021) or (peg.4188) or (peg.5309)

28. Glycolate oxidase (rxn08655)
   Glycolate + Ubiquinone-8 ⇌ Glyoxalate + Ubiquinol-8  (cytosol)
   Genes: peg.5350 and peg.5351 and peg.5352

29. Glyoxylate carboxy-lyase (dimerizing) (rxn00010), EC 4.1.1.47
   2 Glyoxalate + H+ → CO2 + Tartronate semialdehyde  (cytosol)
   Genes: peg.1503

30. (R)-Glycerate:NADP+ oxidoreductase (rxn01281), EC 1.1.1.60
   NADP + Glycerate ⇌ NADPH + H+ + Tartronate semialdehyde  (cytosol)
   Genes: (peg.1501) or (peg.1577) or (peg.3312)

31. Hydroxypyruvate ketol-isomerase (rxn01015), EC 5.3.1.22
   Hydroxypyruvate ⇌ Tartronate semialdehyde  (cytosol)
   Genes: (peg.1502) or (peg.551)

32. glycerol-3-phosphate dehydrogenase (demethylmenaquinone-8) (rxn08558), EC 1.1.99.5
   L-Glycerol 1-phosphate + 2-Demethylmenaquinone 8 → Glycerone-phosphate + 2-Demethylmenaquinol 8  (cytosol)
   Genes: peg.3025

33. D-Fructose 1-phosphate D-glyceraldehyde-3-phosphate-lyase (rxn01870), EC 4.1.2.13
   D-fructose-1-phosphate ⇌ Glycerone-phosphate + D-Glyceraldehyde  (cytosol)
   Genes: peg.556

34. Glycerone phosphate phosphohydrolase (alkaline optimum) (rxn00743), EC 3.1.3.1
   H2O + Glycerone-phosphate → Phosphate + H+ + Glycerone  (cytosol)
   Genes: peg.3296

35. Phosphoenolpyruvate:glycerone phosphotransferase (rxn00745), EC 2.7.1.121
   Phosphoenolpyruvate + Glycerone ⇌ Pyruvate + Glycerone-phosphate  (cytosol)
   Genes: peg.3759 and peg.4466 and peg.3562 and peg.3759

36. L-Lactate dehydrogenase (ubiquinone) (rxn08792), EC 1.1.2.3
   L-Lactate + Ubiquinone-8 ⇌ Pyruvate + Ubiquinol-8  (cytosol)
   Genes: (peg.2382) or (peg.4769)

37. pyruvate oxidase (rxn09167), EC 1.2.2.2
   H2O + Pyruvate + Ubiquinone-8 → CO2 + Acetate + Ubiquinol-8  (cytosol)
   Genes: peg.5294

38. (2-Aminoethyl)phosphonate:pyruvate aminotransferase (rxn02900), EC 2.6.1.37
   Pyruvate + Ciliatine ⇌ L-Alanine + Phosphonoacetaldehyde  (cytosol)
   Genes: peg.1311

39. aminopeptidase (rxn12636)
   H2O + H+ + met-L-ala-L ⇌ L-Alanine + 2-Amino-4-(methylthio)butyric acid  (cytosol)
   Genes: (peg.2748) or (peg.3083) or (peg.3323) or (peg.3657) or (peg.3830)

40. aminopeptidase (rxn12644)
   H2O + ala-L-Thr-L ⇌ L-Alanine + L-Threonine  (cytosol)
   Genes: (peg.2748) or (peg.3083) or (peg.3323) or (peg.3657) or (peg.3830)

41. aminopeptidase (rxn12642), EC 3.4.13.18
   H2O + Ala-His ⇌ L-Alanine + L-Histidine  (cytosol)
   Genes: (peg.2748) or (peg.3083) or (peg.3323) or (peg.3657) or (peg.3830)

42. aminopeptidase (rxn12639), EC 3.4.13.18
   H2O + Ala-Gln ⇌ L-Alanine + L-Glutamine  (cytosol)
   Genes: (peg.2748) or (peg.3083) or (peg.3323) or (peg.3657) or (peg.3830)

43. UDP-N-acetylmuramate:L-alanine ligase (ADP-forming) (rxn02286), EC 6.3.2.8
   ATP + L-Alanine + UDP-MurNAc → ADP + Phosphate + H+ + UDP-N-acetylmuramoyl-L-alanine  (cytosol)
   Genes: peg.4411

44. UDP-N-acetylmuramoyl-L-alanine:D-glutamate ligase(ADP-forming) (rxn02008), EC 6.3.2.9
   ATP + D-Glutamate + UDP-N-acetylmuramoyl-L-alanine → ADP + Phosphate + H+ + UDP-N-acetylmuramoyl-L-alanyl-D-glutamate  (cytosol)
   Genes: peg.4414

45. aminopeptidase (rxn12643), EC 3.4.13.18
   H2O + Ala-Leu ⇌ L-Alanine + L-Leucine  (cytosol)
   Genes: (peg.2748) or (peg.3083) or (peg.3323) or (peg.3657) or (peg.3830)

46. aminopeptidase (rxn12641), EC 3.4.13.18
   H2O + L-alanylglycine ⇌ Glycine + L-Alanine  (cytosol)
   Genes: (peg.2748) or (peg.3083) or (peg.3323) or (peg.3657) or (peg.3830)

47. Gly-Phe aminopeptidase (rxn12846), EC 3.4.11.2
   H2O + Gly-Phe ⇌ Glycine + L-Phenylalanine  (cytosol)
   Genes: (peg.2748) or (peg.3083) or (peg.3323) or (peg.3657) or (peg.3830)

48. aminopeptidase (rxn12637), EC 3.4.13.18
   H2O + gly-asp-L ⇌ Glycine + L-Aspartate  (cytosol)
   Genes: (peg.2748) or (peg.3083) or (peg.3323) or (peg.3657) or (peg.3830)

49. Gly-Cys aminopeptidase (rxn12844), EC 3.4.11.2
   H2O + Gly-Cys ⇌ Glycine + L-Cysteine  (cytosol)
   Genes: (peg.2748) or (peg.3083) or (peg.3323) or (peg.3657) or (peg.3830)

50. aminopeptidase (rxn12645)
   H2O + gly-asn-L ⇌ Glycine + L-Asparagine  (cytosol)
   Genes: (peg.2748) or (peg.3083) or (peg.3323) or (peg.3657) or (peg.3830)

51. Gly-Try aminopeptidase (rxn12847), EC 3.4.11.2
   H2O + Gly-Tyr ⇌ Glycine + L-Tyrosine  (cytosol)
   Genes: (peg.2748) or (peg.3083) or (peg.3323) or (peg.3657) or (peg.3830)

52. aldehyde dehydrogenase (aminoacetaldehyde, NAD) (rxn05735)
   H2O + NAD + Aminoacetaldehyde ⇌ NADH + Glycine + 2 H+  (cytosol)
   Genes: (peg.1984) or (peg.220) or (peg.367) or (peg.4021) or (peg.4188) or (peg.5309)

53. glycine transport in/out via proton symport (rxn05582), EC 2.A.3.1.-
   Glycine [extracellular space] + H+ [extracellular space] ⇌ Glycine [cytosol] + H+ [cytosol]
   Genes: peg.790

54. Gly-Leu aminopeptidase (rxn12845), EC 3.4.11.2
   H2O + Gly-Leu ⇌ Glycine + L-Leucine  (cytosol)
   Genes: (peg.2748) or (peg.3083) or (peg.3323) or (peg.3657) or (peg.3830)

55. aminopeptidase (rxn12635), EC 3.4.13.18
   H2O + Gly-Met ⇌ Glycine + 2-Amino-4-(methylthio)butyric acid  (cytosol)
   Genes: (peg.2748) or (peg.3083) or (peg.3323) or (peg.3657) or (peg.3830)

56. membrane alanyl aminopeptidase (rxn00650), EC 3.4.11.2
   H2O + Cys-Gly ⇌ Glycine + L-Cysteine  (cytosol)
   Genes: (peg.2748) or (peg.3083) or (peg.3323) or (peg.3657) or (peg.3830)

57. aminopeptidase (rxn12646), EC 3.4.13.18
   H2O + Gly-Gln ⇌ Glycine + L-Glutamine  (cytosol)
   Genes: (peg.2748) or (peg.3083) or (peg.3323) or (peg.3657) or (peg.3830)

58. Aminoacetic acid:oxygen oxidoreductase (deaminating) (rxn00269), EC 1.4.3.3
   H2O + O2 + Glycine → NH3 + H2O2 + Glyoxalate  (cytosol)
   Genes: peg.4548

59. Carbon-dioxide:L-glutamine amido-ligase (ADP-forming, (rxn00414), EC 6.3.5.5
   H2O + 2 ATP + L-Glutamine + H2CO3 → 2 ADP + Phosphate + L-Glutamate + H+ + Carbamoylphosphate  (cytosol)
   Genes: peg.4754 and peg.4756

60. dTDP-4-amino-4,6-dideoxy-D-glucose:2-oxoglutarate aminotransferase (rxn01999), EC 2.6.1.33
   2-Oxoglutarate + dTDP-4-amino-4,6-dideoxy-D-glucose ⇌ L-Glutamate + dTDP-4-oxo-6-deoxy-D-glucose  (cytosol)
   Genes: peg.3155

61. Carbamoyl-phosphate:L-aspartate carbamoyltransferase (rxn01018), EC 2.1.3.2
   L-Aspartate + Carbamoylphosphate → Phosphate + 2 H+ + N-Carbamoyl-L-aspartate  (cytosol)
   Genes: peg.403

62. (S)-Dihydroorotate amidohydrolase (rxn01465), EC 3.5.2.3
   H2O + S-Dihydroorotate ⇌ H+ + N-Carbamoyl-L-aspartate  (cytosol)
   Genes: (peg.3527) or (peg.402) or (peg.5538)

63. thiazole phosphate synthesis (rxn09310)
   ATP + L-Tyrosine + L-Cysteine + 1-deoxy-D-xylulose5-phosphate → H2O + CO2 + PPi + AMP + L-Alanine + 4-Methyl-5--2-phosphoethyl-thiazole + 4-Hydroxy-benzylalcohol  (cytosol)
   Genes: (peg.2062 and peg.2103 and peg.381 and peg.382 and peg.5115) or (peg.2103 and peg.2958 and peg.381 and peg.382 and peg.5115) or (peg.2103 and peg.3667 and peg.381 and peg.382 and peg.5115) or (peg.2103 and peg.381 and peg.3813 and peg.382 and peg.5115)

64. aminopeptidase (rxn12633), EC 3.4.13.18
   H2O + ala-L-asp-L ⇌ L-Alanine + L-Aspartate  (cytosol)
   Genes: (peg.2748) or (peg.3083) or (peg.3323) or (peg.3657) or (peg.3830)

65. Aspartate-H+ symport (rxn05217)
   L-Aspartate [extracellular space] + H+ [extracellular space] ⇌ L-Aspartate [cytosol] + H+ [cytosol]
   Genes: peg.5476

66. L-Aspartic acid:oxygen oxidoreductase (deaminating) (rxn00262), EC 1.4.3.2
   H2O + O2 + L-Aspartate → NH3 + H2O2 + Oxaloacetate  (cytosol)
   Genes: peg.762

67. Malate dehydrogenase (ubiquinone 8 as acceptor) (rxn08900), EC 1.1.99.16
   2-Hydroxybutanedioic acid + Ubiquinone-8 ⇌ Oxaloacetate + Ubiquinol-8  (cytosol)
   Genes: (peg.3452) or (peg.4640)

68. transport of 4-hydroxybenzyl alcohol [extraorganism-c](passive) (rxn12376)
   4-Hydroxy-benzylalcohol [extracellular space] ⇌ 4-Hydroxy-benzylalcohol [cytosol]
   Genes: GAPFILLING

69. L-methionine:oxidized-thioredoxin S-oxidoreductase (rxn06077), EC 1.8.4.13
   H2O + 2-Amino-4-(methylthio)butyric acid + trdox ⇌ L-Methionine S-oxide + trdrd  (cytosol)
   Genes: peg.5015

70. Ribonucleotide reductase: GTP (rxn05234), EC 1.17.4.2
   GTP + trdrd → H2O + dGTP + trdox  (cytosol)
   Genes: peg.1920

71. ATP:nucleoside-diphosphate phosphatransferase (rxn01353), EC 2.7.4.6
   ATP + dGDP ⇌ ADP + dGTP  (cytosol)
   Genes: peg.3806

72. 2'-Deoxycytidine diphosphate:oxidized-thioredoxin 2'-oxidoreductase (rxn06076), EC 1.17.4.1
   CDP + trdrd → H2O + dCDP + trdox  (cytosol)
   Genes: peg.1156 and peg.1157

73. Ribonucleotide reductase: ATP (rxn05232), EC 1.17.4.2
   ATP + trdrd → H2O + dATP + trdox  (cytosol)
   Genes: peg.1920

74. guanylate kinase (GMP:dATP) (rxn09562), EC 2.7.4.8
   dATP + GMP ⇌ GDP + dADP  (cytosol)
   Genes: (peg.3373) or (peg.5333)

75. ATP:nucleoside-diphosphate phosphatransferase (rxn00839), EC 2.7.4.6
   ATP + dADP ⇌ ADP + dATP  (cytosol)
   Genes: peg.3806

76. Ribonucleotide reductase: CTP (rxn05235), EC 1.17.4.2
   CTP + trdrd → H2O + dCTP + trdox  (cytosol)
   Genes: peg.1920

77. Ribonucleotide reductase: GDP (rxn05233), EC 1.17.4.1
   GDP + trdrd → H2O + dGDP + trdox  (cytosol)
   Genes: peg.1156 and peg.1157

78. Ribonucleotide reductase: ADP (rxn05231), EC 1.17.4.1
   ADP + trdrd → H2O + dADP + trdox  (cytosol)
   Genes: peg.1156 and peg.1157

79. 2'-Deoxyuridine 5'-diphosphate:oxidized-thioredoxin (rxn06075), EC 1.17.4.1
   UDP + trdrd → H2O + dUDP + trdox  (cytosol)
   Genes: peg.1156 and peg.1157

80. ATP:dTMP phosphotransferase (rxn01517), EC 2.7.4.4
   ATP + dUMP ⇌ ADP + dUDP  (cytosol)
   Genes: peg.3654

81. Ribonucleotide reductase: UTP (rxn05236), EC 1.17.4.2
   UTP + trdrd → H2O + dUTP + trdox  (cytosol)
   Genes: peg.1920

82. hydrogen peroxide reductase (thioredoxin) (rxn09296), EC 1.11.1.-
   H2O2 + trdrd → 2 H2O + trdox  (cytosol)
   Genes: (peg.5237) or (peg.860)

83. Branched chain amino acid:H+ symporter (Leucine) (rxn05243)
   H+ [extracellular space] + L-Leucine [extracellular space] ⇌ H+ [cytosol] + L-Leucine [cytosol]
   Genes: (peg.1591) or (peg.1971)

84. TYRt6 (rxn05301), EC 2.A.3.1.-
   H+ [extracellular space] + DL-Tyrosine_C9H11NO3 [extracellular space] ⇌ H+ [cytosol] + L-Tyrosine [cytosol]
   Genes: (peg.3000) or (peg.867)

85. PHEt6 (rxn05306), EC 2.A.3.1.-
   L-Phenylalanine [extracellular space] + H+ [extracellular space] ⇌ L-Phenylalanine [cytosol] + H+ [cytosol]
   Genes: (peg.3000) or (peg.867)

86. 2-Phosphonoacetaldehyde phosphonohydrolase (rxn00537), EC 3.11.1.1
   H2O + Phosphonoacetaldehyde → Phosphate + Acetaldehyde  (cytosol)
   Genes: peg.1312

87. Acetoin dehydrogenase (rxn09953), EC 2.3.1.190
   NAD + CoA + (R)-3-Hydroxybutan-2-one_C4H8O2 ⇌ NADH + Acetyl-CoA + H+ + Acetaldehyde  (cytosol)
   Genes: peg.4149 and peg.4150 and peg.4151

88. acetyl-CoA:[acyl-carrier-protein] S-acetyltransferase (rxn05349), EC 2.3.1.38
   Acetyl-CoA + ACP ⇌ CoA + Acetyl-ACP  (cytosol)
   Genes: peg.2965

89. Acetyl-CoA:carbon-dioxide ligase (ADP-forming) (rxn00533), EC 6.4.1.2
   ATP + Acetyl-CoA + H2CO3 ⇌ ADP + Phosphate + H+ + Malonyl-CoA  (cytosol)
   Genes: (peg.495) or (peg.1401) or (peg.2167)

90. Glucose-phosphotransferase (PTS) system (rxn05226)
   D-Glucose [extracellular space] + Phosphoenolpyruvate [cytosol] ⇌ Pyruvate [cytosol] + D-glucose-6-phosphate [cytosol]
   Genes: peg.3759 and peg.4466 and peg.3562

91. D-fructose transport via PEP:Pyr PTS (rxn05560)
   Phosphoenolpyruvate [cytosol] + arabino-Hexulose_C6H12O6 [extracellular space] ⇌ Pyruvate [cytosol] + D-fructose-1-phosphate [cytosol]
   Genes: peg.3560 and peg.3562 and peg.3759 and peg.4466 and peg.3759

92. D-Amino acid dehydrogenase (rxn08291), EC 1.4.99.1
   H2O + FAD + D-Alanine ⇌ NH3 + Pyruvate + FADH2  (cytosol)
   Genes: peg.5301

93. N-Acetyl-D-glucosamine transport via PEP:Pyr PTS (rxn05485)
   Phosphoenolpyruvate [cytosol] + N-Acetyl-D-glucosamine [extracellular space] ⇌ Pyruvate [cytosol] + N-Acetyl-D-glucosamine 6-phosphate [cytosol]
   Genes: peg.3760 and peg.3759 and peg.4466 and peg.3562 and peg.3759

94. maltose transport via PEP:Pyr PTS (rxn05607)
   Phosphoenolpyruvate [cytosol] + Maltose [extracellular space] ⇌ Pyruvate [cytosol] + maltose-6-phosphate [cytosol]
   Genes: peg.3759 and peg.4466 and peg.3562 and peg.3759

95. Galactitol transport via PEP:Pyr PTS (rxn05567)
   Phosphoenolpyruvate [cytosol] + Dulcose [extracellular space] ⇌ Pyruvate [cytosol] + Galactitol 1-phosphate [cytosol]
   Genes: peg.3759 and peg.4466 and peg.3562 and peg.3759

96. Fructose transport via PEP:Pyr PTS (f6p generating) (rxn10175)
   Phosphoenolpyruvate [cytosol] + arabino-Hexulose_C6H12O6 [extracellular space] ⇌ Pyruvate [cytosol] + D-fructose-6-phosphate [cytosol]
   Genes: peg.3759 and peg.4466 and peg.3562 and peg.3759

97. D-mannose transport via PEP:Pyr PTS (rxn05610)
   Phosphoenolpyruvate [cytosol] + D-Mannose [extracellular space] ⇌ Pyruvate [cytosol] + D-mannose-6-phosphate [cytosol]
   Genes: peg.3759 and peg.4466 and peg.3562 and peg.3759

98. D-glucosamine transport via PEP:Pyr PTS (rxn05569)
   Phosphoenolpyruvate [cytosol] + GLUM [extracellular space] ⇌ Pyruvate [cytosol] + D-Glucosamine phosphate [cytosol]
   Genes: peg.3759 and peg.4466 and peg.3562 and peg.3759

99. N-acetyl-D-mannosamine transport via PTS (rxn10183)
   Phosphoenolpyruvate [cytosol] + N-Acetyl-D-mannosamine [extracellular space] ⇌ Pyruvate [cytosol] + N-Acetylmannosamine 6-phosphate [cytosol]
   Genes: peg.3759 and peg.4466 and peg.3562 and peg.3759

100. mannitol transport via PEP:Pyr PTS (rxn05617)
   Phosphoenolpyruvate [cytosol] + D-Mannitol [extracellular space] ⇌ Pyruvate [cytosol] + D-mannitol-1-phosphate [cytosol]
   Genes: peg.3759 and peg.4466 and peg.3562 and peg.3759

101. sucrose transport via PEP:Pyr PTS (rxn05655)
   Phosphoenolpyruvate [cytosol] + Sucrose [extracellular space] ⇌ Pyruvate [cytosol] + 6-Phosphosucrose [cytosol]
   Genes: peg.3759 and peg.4466 and peg.3562 and peg.3759

102. trehalose transport via PEP:Pyr PTS (rxn02005), EC 2.7.1.69
   Phosphoenolpyruvate [cytosol] + TRHL [extracellular space] ⇌ Pyruvate [cytosol] + Trehalose 6-phosphate [cytosol]
   Genes: peg.3759 and peg.4466 and peg.3562 and peg.3759

103. D-sorbitol transport via PEP:Pyr PTS (rxn10184)
   Phosphoenolpyruvate [cytosol] + Sorbitol [extracellular space] ⇌ Pyruvate [cytosol] + Sorbitol 6-phosphate [cytosol]
   Genes: peg.3759 and peg.4466 and peg.3562 and peg.3759

104. alpha-D-Glucose 6-phosphate ketol-isomerase (rxn01977), EC 5.1.3.15
   D-glucose-6-phosphate ⇌ beta-D-Glucose 6-phosphate  (cytosol)
   Genes: peg.4730

105. alpha-D-Glucose 1-phosphate 1,6-phosphomutase (rxn00704), EC 5.4.2.2
   Glucose-1-phosphate ⇌ D-glucose-6-phosphate  (cytosol)
   Genes: peg.5319

106. S-adenosylmethione:2-demethylmenaquinone methyltransferase (rxn10094)
   S-Adenosyl-L-methionine + 2-Demethylmenaquinone 8 → S-Adenosyl-homocysteine + H+ + Menaquinone 8  (cytosol)
   Genes: peg.5060

107. Methyltransferase (rxn11944), EC 2.1.1.-
   S-Adenosyl-homocysteine + H+ + 5-Methyltetrahydropteroyltri-L-glutamate ⇌ S-Adenosyl-L-methionine + Tetrahydropteroyltri-L-glutamate  (cytosol)
   Genes: peg.1927

108. Biotin synthase (rxn08180), EC 2.8.1.6
   S-Adenosyl-L-methionine + S + Dethiobiotin → 2-Amino-4-(methylthio)butyric acid + H+ + BIOT + 5'-Deoxyadenosine  (cytosol)
   Genes: peg.501

109. 3-demethylubiquinone-9 3-o-methyltransferase (rxn11946), EC 2.1.1.64
   S-Adenosyl-L-methionine + 2-Octaprenyl-3-methyl-5-hydroxy-6-methoxy-1,4-benzoquinone ⇌ S-Adenosyl-homocysteine + Ubiquinone-8  (cytosol)
   Genes: peg.3171

110. S-adenosyl-L-methionine:(E)-prop-1-ene-1,2,3-tricarboxylate (rxn04016), EC 2.1.1.144
   S-Adenosyl-L-methionine + trans-Aconitate ⇌ S-Adenosyl-homocysteine + (E)-3-(Methoxycarbonyl)pent-2-enedioate  (cytosol)
   Genes: peg.2564

111. NADH dehydrogenase (menaquinone-8 & 0 protons) (rxn08971), EC 1.6.5.3
   NADH + H+ + Menaquinone 8 → NAD + Menaquinol 8  (cytosol)
   Genes: (peg.2691) or (peg.4538)

112. cytochrome oxidase bd (menaquinol-8: 2 protons) (rxn10806)
   0.5 O2 [cytosol] + 2 H+ [cytosol] + Menaquinol 8 [cytosol] → H2O [cytosol] + 2 H+ [extracellular space] + Menaquinone 8 [cytosol]
   Genes: (peg.1318 and peg.1319 and peg.1320 and peg.1321) or (peg.1582) or (peg.4430 and peg.4431)

113. Nitrate reductase (Menaquinol-8) (rxn10121)
   2 H+ [cytosol] + Nitrate [cytosol] + Menaquinol 8 [cytosol] ⇌ H2O [cytosol] + 2 H+ [extracellular space] + Nitrite [cytosol] + Menaquinone 8 [cytosol]
   Genes: (peg.1175) or (peg.1780 and peg.1782) or (peg.3871 and peg.3872 and peg.3873 and peg.3874)

114. Ferrocytochrome-c:oxygen oxidoreductase (rxn00567), EC 1.7.2.1
   H2O + Cytochrome c3+ + NO ⇌ 2 H+ + Nitrite + Cytochrome c2+  (cytosol)
   Genes: peg.520

115. ammonium-hydroxide:NAD(P)+ oxidoreductase (rxn00569), EC 1.7.1.4
   3 NADPH + 5 H+ + Nitrite → 2 H2O + 3 NADP + NH3  (cytosol)
   Genes: peg.1781 and peg.1782

116. ammonium-hydroxide:NADP+ oxidoreductase (rxn00568), EC 1.7.1.4
   3 NADH + 5 H+ + Nitrite → 2 H2O + 3 NAD + NH3  (cytosol)
   Genes: peg.1780 and peg.1781 and peg.1782

117. Nitrate reductase (Ubiquinol-8) (rxn10120), EC 1.7.99.4
   2 H+ [cytosol] + Nitrate [cytosol] + Ubiquinol-8 [cytosol] ⇌ H2O [cytosol] + 2 H+ [extracellular space] + Nitrite [cytosol] + Ubiquinone-8 [cytosol]
   Genes: (peg.1173 and peg.1174 and peg.1175) or (peg.1780) or (peg.3871 and peg.3872 and peg.3873 and peg.3874)

118. nitrite transport in via proton symport (rxn05625)
   H+ [extracellular space] + Nitrite [extracellular space] ⇌ H+ [cytosol] + Nitrite [cytosol]
   Genes: (peg.1784) or (peg.3875 and peg.3876)

119. cytochrome-c oxidase (H+/e- = 2) (rxn10043), EC 1.9.3.1
   0.5 O2 [cytosol] + 6 H+ [cytosol] + 2 Cytochrome c2+ [cytosol] ⇌ H2O [cytosol] + 4 H+ [extracellular space] + 2 Cytochrome c3+ [cytosol]
   Genes: peg.105 and peg.106 and peg.108

120. Malate dehydrogenase (menaquinone 8 as acceptor) (rxn08901), EC 1.1.99.16
   2-Hydroxybutanedioic acid + Menaquinone 8 → Oxaloacetate + Menaquinol 8  (cytosol)
   Genes: (peg.3452) or (peg.4640)

121. L-Lactate dehydrogenase (menaquinone) (rxn08793), EC 1.1.2.3
   L-Lactate + Menaquinone 8 → Pyruvate + Menaquinol 8  (cytosol)
   Genes: (peg.2382) or (peg.4769)

122. Glycolate oxidase (rxn08656)
   Glycolate + Menaquinone 8 → Glyoxalate + Menaquinol 8  (cytosol)
   Genes: peg.5350 and peg.5351 and peg.5352

123. glycerol-3-phosphate dehydrogenase (menaquinone-8) (rxn08557), EC 1.1.99.5
   L-Glycerol 1-phosphate + Menaquinone 8 → Glycerone-phosphate + Menaquinol 8  (cytosol)
   Genes: peg.3025

124. dihydroorotic acid (menaquinone-8) (rxn08336), EC 1.3.3.1
   S-Dihydroorotate + Menaquinone 8 → Orotate + Menaquinol 8  (cytosol)
   Genes: peg.3050

125. Orotidine-5'-phosphate:pyrophosphate phosphoribosyltransferase (rxn01362), EC 2.4.2.10
   PRPP + Orotate → PPi + Orotidylic acid  (cytosol)
   Genes: peg.5328

126. Orotidine-5'-phosphate carboxy-lyase (rxn00710), EC 4.1.1.23
   H+ + Orotidylic acid → CO2 + UMP  (cytosol)
   Genes: peg.2876

127. UDPMurAc(oyl-L-Ala-D-gamma-Glu-L-Lys-D-Ala-D-Ala):undecaprenyl- (rxn03904), EC 2.7.8.13
   Undecaprenylphosphate + UDP-N-acetylmuramoyl-L-alanyl-D-glutamyl-6-carboxy-L-lysyl-D-alanyl- D-alanine ⇌ UMP + Undecaprenyl-diphospho-N-acetylmuramoyl-L-alanyl-D-glutamyl-meso-2-6-diaminopimeloyl-D-alanyl-D-alanine  (cytosol)
   Genes: peg.4415

128. ATP:nucleoside-phosphate phosphotransferase (rxn00119), EC 2.7.4.4
   ATP + UMP ⇌ ADP + UDP  (cytosol)
   Genes: peg.3654

129. UDPMurAc(oyl-L-Ala-D-gamma-Glu-L-Lys-D-Ala-D-Ala):undecaprenyl- (rxn03903), EC 2.7.8.13
   Undecaprenylphosphate + UDPMurAc(oyl-L-Ala-D-gamma-Glu-L-Lys-D-Ala-D-Ala) ⇌ UMP + MurAc(oyl-L-Ala-D-gamma-Glu-L-Lys-D-Ala-D-Ala)-diphospho- undecaprenol  (cytosol)
   Genes: peg.4415

130. UDP-N-acetylglucosamine-N-acetylmuramyl-(pentapeptide)pyrophosphoryl-undecaprenol N-acetylglucosamine transferase (rxn03933), EC 2.4.1.227
   UDP-N-acetylglucosamine + MurAc(oyl-L-Ala-D-gamma-Glu-L-Lys-D-Ala-D-Ala)-diphospho- undecaprenol ⇌ UDP + Undecaprenyl-diphospho-N-acetylmuramoyl-(N-acetylglucosamine)-L-alanyl-gamma-D-glutamyl-L-lysyl-D-alanyl-D-alanine  (cytosol)
   Genes: peg.4412

131. Undecaprenyl-diphospho-N-acetylmuramoyl-(N-acetylglucosamine)- (rxn03407), EC 6.3.1.2
   ATP + NH3 + Undecaprenyl-diphospho-N-acetylmuramoyl-(N-acetylglucosamine)-L-alanyl-gamma-D-glutamyl-L-lysyl-D-alanyl-D-alanine → ADP + Phosphate + H+ + Undecaprenyl-diphospho-N-acetylmuramoyl-(N-acetylglucosamine)-L-alanyl-D-isoglutaminyl-L-lysyl-D-alanyl-D-alanine  (cytosol)
   Genes: peg.5116

132. UDP-N-acetylglucosamine-N-acetylmuramyl-(pentapeptide)pyrophosphoryl-undecaprenol N-acetylglucosamine transferase (rxn03408), EC 2.4.1.227
   UDP-N-acetylglucosamine + Undecaprenyl-diphospho-N-acetylmuramoyl-L-alanyl-D-glutamyl-meso-2-6-diaminopimeloyl-D-alanyl-D-alanine ⇌ UDP + Undecaprenyl-diphospho-N-acetylmuramoyl--N-acetylglucosamine-L-ala-D-glu-meso-2-6-diaminopimeloyl-D-ala-D-ala  (cytosol)
   Genes: peg.4412

133. Undecaprenyl-diphospho-N-acetylmuramoyl-(N-acetylglucosamine)- (rxn03409), EC 6.3.1.2
   ATP + NH3 + Undecaprenyl-diphospho-N-acetylmuramoyl--N-acetylglucosamine-L-ala-D-glu-meso-2-6-diaminopimeloyl-D-ala-D-ala → ADP + Phosphate + H+ + Undecaprenyl-diphospho-N-acetylmuramoyl-(N-acetylglucosamine)-L-alanyl-D-glutaminyl-meso-2,6-diaminopimeloyl-D-alanyl-D-alanine  (cytosol)
   Genes: peg.5116

134. Proton sodium antiport (rxn05209)
   H+ [cytosol] + Na+_Na [extracellular space] ⇌ H+ [extracellular space] + Na+_Na [cytosol]
   Genes: (peg.3738) or (peg.5515)

135. Na+:proline symport (rxn05221)
   L-Proline [extracellular space] + Na+_Na [extracellular space] ⇌ L-Proline [cytosol] + Na+_Na [cytosol]
   Genes: peg.784

136. transport of malonate [extraorganism-c](secondary symport) (rxn12432)
   Malonate [extracellular space] + Na+_Na [extracellular space] ⇌ Malonate [cytosol] + Na+_Na [cytosol]
   Genes: peg.216 and peg.217

137. malonate decarboxylase (rxn12206), EC 4.1.1.88, 4.1.1.89
   H+ + Malonate → CO2 + Acetate  (cytosol)
   Genes: peg.209 and peg.210 and peg.211 and peg.212 and peg.213 and peg.214 and peg.215

138. Lysophospholipase L2 (2-acylglycerophosphoglycerol, n-C18:1) (rxn08851), EC 3.1.1.5
   H2O + 2-Acyl-sn-glycero-3-phosphoglycerol octadec-11-enoyl ⇌ H+ + Glycerophosphoglycerol + octadecenoate  (cytosol)
   Genes: (peg.309) or (peg.3301)

139. Lysophospholipase L2 (2-acylglycerophosphoglycerol, n-C180) (rxn10373), EC 3.1.1.5
   H2O + 2-Acyl-sn-glycero-3-phosphoglycerol octadecanoyl ⇌ H+ + Glycerophosphoglycerol + ocdca_C18H35O2  (cytosol)
   Genes: (peg.309) or (peg.3301)

140. Lysophospholipase L1 (2-acylglycerophosphoglycerol, n-C12:0) (periplasm) (rxn08810), EC 3.1.1.5
   H2O + 1-Acyl-sn-glycero-3-phosphoglycerol dodecanoyl ⇌ H+ + ddca + Glycerophosphoglycerol  (cytosol)
   Genes: (peg.309) or (peg.3301)

141. Lysophospholipase L1 (2-acylglycerophosphoethanolamine, n-C12:0) (periplasm) (rxn08803), EC 3.1.1.5
   H2O + 1-Acyl-sn-glycero-3-phosphoethanolamine dodecanoyl ⇌ H+ + Glycerophosphoethanolamine + ddca  (cytosol)
   Genes: (peg.309) or (peg.3301)

142. Lysophospholipase L2 (2-acylglycerophosphoethanolamine, n-C16:1) (rxn08842), EC 3.1.1.5
   H2O + 2-Acyl-sn-glycero-3-phosphoethanolamine hexadec-9-enoyl ⇌ H+ + Glycerophosphoethanolamine + hexadecenoate  (cytosol)
   Genes: (peg.309) or (peg.3301)

143. Lysophospholipase L1 (2-acylglycerophosphoethanolamine, n-C16:1) (periplasm) (rxn08807), EC 3.1.1.5
   H2O + 1-Acyl-sn-glycero-3-phosphoethanolamine hexadec-9-enoyl ⇌ H+ + Glycerophosphoethanolamine + hexadecenoate  (cytosol)
   Genes: (peg.309) or (peg.3301)

144. Lysophospholipase L1 (2-acylglycerophosphoethanolamine, n-C18:1) (periplasm) (rxn08809), EC 3.1.1.5
   H2O + L-2-Lysophosphatidylethanolamine ⇌ H+ + Glycerophosphoethanolamine + octadecenoate  (cytosol)
   Genes: (peg.309) or (peg.3301)

145. Lysophospholipase L2 (2-acylglycerophosphoethanolamine, n-C18:1) (rxn08844), EC 3.1.1.5
   H2O + 2-Acyl-sn-glycero-3-phosphoethanolamine octadec-11-enoyl ⇌ H+ + Glycerophosphoethanolamine + octadecenoate  (cytosol)
   Genes: (peg.309) or (peg.3301)

146. Lysophospholipase L1 (2-acylglycerophosphoethanolamine, n-C14:1) (periplasm) (rxn08805), EC 3.1.1.5
   H2O + 1-Acyl-sn-glycero-3-phosphoethanolamine tetradec-7-enoyl ⇌ H+ + Glycerophosphoethanolamine + tetradecenoate  (cytosol)
   Genes: (peg.309) or (peg.3301)

147. Lysophospholipase L2 (2-acylglycerophosphoethanolamine, n-C14:1) (rxn08840), EC 3.1.1.5
   H2O + 2-Acyl-sn-glycero-3-phosphoethanolamine tetradec-7-enoyl ⇌ H+ + Glycerophosphoethanolamine + tetradecenoate  (cytosol)
   Genes: (peg.309) or (peg.3301)

148. Lysophospholipase L2 (2-acylglycerophosphoethanolamine, n-C180) (rxn10372), EC 3.1.1.5
   H2O + 2-Acyl-sn-glycero-3-phosphoethanolamine (n-C18:0) ⇌ H+ + Glycerophosphoethanolamine + ocdca_C18H35O2  (cytosol)
   Genes: (peg.309) or (peg.3301)

149. Lysophospholipase L1 (2-acylglycerophosphoethanolamine, n-C16:0) (periplasm) (rxn08806), EC 3.1.1.5
   H2O + 1-Acyl-sn-glycero-3-phosphoethanolamine hexadecanoyl ⇌ H+ + Palmitate + Glycerophosphoethanolamine  (cytosol)
   Genes: (peg.309) or (peg.3301)

150. Lysophospholipase L1 (2-acylglycerophosphoglycerol, n-C16:0) (periplasm) (rxn08813), EC 3.1.1.5
   H2O + 1-Acyl-sn-glycero-3-phosphoglycerol hexadecanoyl ⇌ H+ + Palmitate + Glycerophosphoglycerol  (cytosol)
   Genes: (peg.309) or (peg.3301)

151. Lysophospholipase L2 (2-acylglycerophosphotidate, n-C16:0) (rxn08820), EC 3.1.1.5
   H2O + 2-hexadecanoyl-sn-glycerol 3-phosphate ⇌ H+ + L-Glycerol 1-phosphate + Palmitate  (cytosol)
   Genes: (peg.309) or (peg.3301)

152. Lysophospholipase L1 (2-acylglycerophosphotidate, n-C16:1) (periplasm) (rxn08800), EC 3.1.1.5
   H2O + 1-hexadec-9-enoyl-sn-glycerol 3-phosphate ⇌ H+ + L-Glycerol 1-phosphate + hexadecenoate  (cytosol)
   Genes: (peg.309) or (peg.3301)

153. Lysophospholipase L2 (2-acylglycerophosphotidate, n-C18:1) (rxn08823), EC 3.1.1.5
   H2O + 2-octadec-11-enoyl-sn-glycerol 3-phosphate ⇌ H+ + L-Glycerol 1-phosphate + octadecenoate  (cytosol)
   Genes: (peg.309) or (peg.3301)

154. Phosphatidylglycerol synthase (n-C18:0) (rxn09113), EC 2.7.8.5
   L-Glycerol 1-phosphate + CDP-1,2-dioctadecanoylglycerol ⇌ CMP + Phosphatidylglycerophosphate dioctadecanoyl  (cytosol)
   Genes: (peg.2541) or (peg.2584)

155. phosphatidylglycerol phosphate phosphatase (n-C18:0) (rxn09106), EC 3.1.3.27
   H2O + Phosphatidylglycerophosphate dioctadecanoyl → Phosphate + H+ + Phosphatidylglycerol dioctadecanoyl  (cytosol)
   Genes: peg.4049

156. stearoyl-cardiolipin synthase (rxn10336)
   2 Phosphatidylglycerol dioctadecanoyl ⇌ Glycerol + Stearoylcardiolipin (B. subtilis)  (cytosol)
   Genes: (peg.2155) or (peg.5307) or (peg.5391)

157. isohexadecanoyl-cardiolipin synthase (rxn10342)
   2 Diisohexadecanoylphosphatidylglycerol ⇌ Glycerol + Isohexadecanoylcardiolipin (B. subtilis)  (cytosol)
   Genes: (peg.2155) or (peg.5307) or (peg.5391)

158. isopentadecanoyl-cardiolipin synthase (rxn10340)
   2 Diisopentadecanoylphosphatidylglycerol ⇌ Glycerol + Isopentadecanoylcardiolipin (B. subtilis)  (cytosol)
   Genes: (peg.2155) or (peg.5307) or (peg.5391)

159. isotetradecanoyl-cardiolipin synthase (rxn10339)
   2 Diisotetradecanoylphosphatidylglycerol ⇌ Glycerol + Isotetradecanoylcardiolipin (B. subtilis)  (cytosol)
   Genes: (peg.2155) or (peg.5307) or (peg.5391)

160. palmitoyl-cardiolipin synthase (rxn10334)
   2 Phosphatidylglycerol dihexadecanoyl ⇌ Glycerol + Palmitoylcardiolipin (B. subtilis)  (cytosol)
   Genes: (peg.2155) or (peg.5307) or (peg.5391)

161. isoheptadecanoyl-cardiolipin synthase (rxn10337)
   2 Diisoheptadecanoylphosphatidylglycerol ⇌ Glycerol + Isoheptadecanoylcardiolipin (B. subtilis)  (cytosol)
   Genes: (peg.2155) or (peg.5307) or (peg.5391)

162. Glycerophosphodiester phosphodiesterase (Glycerophosphoglycerol) (rxn08669), EC 3.1.4.46
   H2O + Glycerophosphoglycerol ⇌ L-Glycerol 1-phosphate + Glycerol  (cytosol)
   Genes: (peg.2352) or (peg.2990) or (peg.348) or (peg.4790)

163. Lysophospholipase L1 (2-acylglycerophosphotidate, n-C180) (periplasm) (rxn10368), EC 3.1.1.5
   H2O + 1-octadecanoyl-sn-glycerol 3-phosphate ⇌ H+ + L-Glycerol 1-phosphate + ocdca_C18H35O2  (cytosol)
   Genes: (peg.309) or (peg.3301)

164. glycerol-3-phosphate acyltransferase (C14:0) (rxn08547), EC 2.3.1.15
   L-Glycerol 1-phosphate + Myristoyl-ACP → ACP + 1-tetradecanoyl-sn-glycerol 3-phosphate  (cytosol)
   Genes: (peg.2969 and peg.582) or (peg.3673)

165. 2-methylpropionyl-CoA:[acyl-carrier-protein] transferase (rxn05408), EC 2.3.1.0
   Isobutyryl-CoA + ACP ⇌ CoA + isobutyryl-ACP  (cytosol)
   Genes: peg.2968

166. 2-methylpropionyl-ACP:malonyl-[acyl-carrier-protein] C-acyltransferase (decarboxylating) (rxn05409), EC 2.3.1.0
   H+ + Malonyl-acyl-carrierprotein- + isobutyryl-ACP → CO2 + ACP + 4-methyl-3-oxo-pentanoyl-ACP  (cytosol)
   Genes: peg.2965

167. 3-methylbutanoyl-CoA:[acyl-carrier-protein] transferase (rxn05383), EC 2.3.1.0
   Isovaleryl-CoA + ACP ⇌ CoA + isovaleryl-ACP  (cytosol)
   Genes: peg.2968